Gut microbiome atlas model msp_0893: Glutathione metabolism
Organism: Faecalibacterium prausnitzii 2 (metagenomic species pangenome msp_0893)
4 reactions.
The model file names no subsystems; reactions are grouped by the subsystem or pathway that their identifiers have in BiGG, VMH, KEGG or MetaCyc, so a group may be only a fragment of its pathway.

1. Isocitrate:NADP+ oxidoreductase (decarboxylating), EC 1.1.1.42
   NADP + Isocitrate -> NADPH + CO2 + 2-Oxoglutarate  (cytosol)

2. glutathione hydralase (periplasmic), EC 2.3.2.2, 3.4.11.4
   H2O + GSH <-> L-Glutamate + Cys-Gly  (cytosol)

3. membrane alanyl aminopeptidase, EC 3.4.11.2, 3.4.11.1, 3.4.11.23, 3.4.13.3
   H2O + Cys-Gly <-> Glycine + L-Cysteine  (cytosol)

4. S-adenosylmethioninamine:cadaverine 3-aminopropyltransferase, EC 2.5.1.16
   S-Adenosylmethioninamine + Cadaverine -> H+ + 5-Methylthioadenosine + Aminopropylcadaverine  (cytosol)